FNEF8-bin_25_2 (celawson87/reverseEcology): Chloroalkane and chloroalkene degradation
Organism: an organism or community that the file does not name
3 reactions and 6 genes.
The model file names no subsystems; reactions are grouped by the subsystem or pathway that their identifiers have in BiGG, VMH, KEGG or MetaCyc, so a group may be only a fragment of its pathway.

1. trans-3-Chloro-2-propene-1-ol:NAD+ oxidoreductase, EC 1.1.1.1
   NAD + trans-3-Chloro-2-propene-1-ol ⇌ NADH + H+ + 3-Chloroallyl aldehyde  (cytosol)
   Genes: FNEF8-bin_25_2_._CDS_._5602 or FNEF8-bin_25_2_._CDS_._7750 or FNEF8-bin_25_2_._CDS_._5526 or FNEF8-bin_25_2_._CDS_._7944 or FNEF8-bin_25_2_._CDS_._9678

2. cis-3-Chloro-2-propene-1-ol:NAD+ oxidoreductase, EC 1.1.1.1
   NAD + cis-3-Chloro-2-propene-1-ol ⇌ NADH + H+ + cis-3-Chloroallyl aldehyde  (cytosol)
   Genes: FNEF8-bin_25_2_._CDS_._7944 or FNEF8-bin_25_2_._CDS_._9678 or FNEF8-bin_25_2_._CDS_._5602 or FNEF8-bin_25_2_._CDS_._7750 or FNEF8-bin_25_2_._CDS_._5526

3. dichloromethane chloride lyase adding H2O chloride hydrolysing formaldehyde forming, EC 4.5.1.3
   H2O + Dichloromethane ⇌ Formaldehyde + 2 H+ + 2 Cl-  (cytosol)
   Genes: FNEF8-bin_25_2_._CDS_._9384

Genes: FNEF8-bin_25_2_._CDS_._5602, FNEF8-bin_25_2_._CDS_._7750, FNEF8-bin_25_2_._CDS_._5526, FNEF8-bin_25_2_._CDS_._7944, FNEF8-bin_25_2_._CDS_._9678, FNEF8-bin_25_2_._CDS_._9384